One subsystem of metaCyc (sthiele/pyasp), a genome-scale metabolic model of an organism or community that the file does not name: 3 reactions.
The model file names no subsystems; reactions are grouped by the subsystem or pathway that their identifiers have in BiGG, VMH, KEGG or MetaCyc, so a group may be only a fragment of its pathway.

- H+: H + afrormosin-7-O-glucoside: C23H24O10 + malonate: C3H2O4 <-> afrormosin-7-O-glucoside-6''-O-malonate: C26H25O13 + H2O: H2O in the CCO-CYTOSOL. RXN-9438, no gene assigned.
- afrormosin-7-O-glucoside: C23H24O10 + H2O: H2O <-> afrormosin: C17H14O5 + beta-D-glucose: C6H12O6 in the CCO-CYTOSOL. RXN-9439, no gene assigned.
- UDP-D-glucose: C15H24N2O17P2 + afrormosin: C17H14O5 <-> H+: H + afrormosin-7-O-glucoside: C23H24O10 + UDP: C9H11N2O12P2 in the CCO-CYTOSOL. RXN-9437, no gene assigned.

Subsystem: afrormosin conjugates interconversion